# beta-Lactam resistance - Sphingopyxis sp. BSN-002
KEGG pathway spbs01501
Organism: Sphingopyxis sp. BSN-002 (Prokaryotes > Bacteria > Alphaproteobacteria > Sphingopyxis)
Genes are placed on KEGG's reference pathway by orthology. The organism may not use every step.
Class: Human Diseases > Drug resistance: antimicrobial

## Interactions and regulation (reference wiring, genes placed by orthology)
  Key: -> activation, -| inhibition, => induced expression, =| repressed expression, --- binding, -+- dissociation, ..> indirect effect, -/- lost interaction, ... state change.
  UDPMurNAc(oyl-L-Ala-D-gamma-Glu-L-Lys-D-Ala-D-Ala) -| L7H23_04560 [ampR]
  L7H23_04560 [ampR] =| L7H23_14100 [ampC]
  nagZ -| L7H23_07885 [blaI]/L7H23_15760 [blaI] (indirect effect)
  L7H23_07885 [blaI]/L7H23_15760 [blaI] =| bla/L7H23_13640 [penP]
  L7H23_14100 [ampC] -| beta-Lactam antibiotics
  beta-Lactam antibiotics -| L7H23_09265 [mrcA]/L7H23_10085 [mrcA]; mrdA; L7H23_05945 [ftsI]; the complex of L7H23_08630 [acrB]/L7H23_11550 [acrB]/L7H23_15810 [acrB] + L7H23_08625 [acrA]/L7H23_11555 [acrA]/L7H23_15805 [acrA] + L7H23_08915 [tolC] group (L7H23_08915 [tolC], L7H23_08340 [oprM], L7H23_08635 [oprM], L7H23_11295 [oprM], L7H23_11545 [oprM], L7H23_16605 [oprM])
  beta-Lactam antibiotics -> L7H23_01905 [ampG] (indirect effect)
  L7H23_01905 [ampG] -> nagZ (indirect effect)
  nagZ -| L7H23_04560 [ampR] (indirect effect)
  bla/L7H23_13640 [penP] -| beta-Lactam antibiotics
  bla -| beta-Lactam antibiotics

## Genes
  L7H23_01905: MFS transporter [K08218]
  nagZ (L7H23_02965): (GenBank) beta-N-acetylhexosaminidase [K01207; EC 3.2.1.52]
  L7H23_04560: LysR family transcriptional regulator [K17850]
  L7H23_14100: beta-lactamase family protein [K01467; EC 3.5.2.6]
  L7H23_07885: BlaI/MecI/CopY family transcriptional regulator [K02171]
  L7H23_15760: BlaI/MecI/CopY family transcriptional regulator [K02171]
  L7H23_13640: class A beta-lactamase-related serine hydrolase [K17836; EC 3.5.2.6]
  bla (L7H23_18305): (GenBank) class A beta-lactamase [K17836; EC 3.5.2.6]
  L7H23_14310: RNA ligase RtcB family protein [K18148]
  L7H23_08625: efflux RND transporter periplasmic adaptor subunit [K03585]
  L7H23_11555: efflux RND transporter periplasmic adaptor subunit [K03585]
  L7H23_15805: efflux RND transporter periplasmic adaptor subunit [K03585]
  L7H23_08630: multidrug efflux RND transporter permease subunit [K18138]
  L7H23_11550: efflux RND transporter permease subunit [K18138]
  L7H23_15810: efflux RND transporter permease subunit [K18138]
  L7H23_08340: efflux transporter outer membrane subunit [K18139]
  L7H23_08635: efflux transporter outer membrane subunit [K18139]
  L7H23_11295: efflux transporter outer membrane subunit [K18139]
  L7H23_11545: efflux transporter outer membrane subunit [K18139]
  L7H23_16605: efflux transporter outer membrane subunit [K18139]
  L7H23_08915: TolC family outer membrane protein [K12340]
  L7H23_09265: transglycosylase domain-containing protein [K05366; EC 2.4.99.28, 3.4.16.4]
  L7H23_10085: PBP1A family penicillin-binding protein [K05366; EC 2.4.99.28, 3.4.16.4]
  mrdA (L7H23_03305): (GenBank) penicillin-binding protein 2 [K05515; EC 3.4.16.4]
  L7H23_05945: penicillin-binding protein 2 [K03587; EC 3.4.16.4]
  bla (L7H23_04555): (GenBank) subclass B3 metallo-beta-lactamase [K17837; EC 3.5.2.6]
